1006543.3 (emmamglass/PATHGENN): genome-scale metabolic model of Staphylococcus aureus subsp. aureus T0131
File 1006543.3.sbml in the GitHub repository emmamglass/PATHGENN.

The model has 1152 reactions, 1219 metabolites and 882 genes. Metabolites by compartment: cytosol 1170, extracellular 49.
The model file names no subsystems; reactions are grouped by the subsystem or pathway that their identifiers have in BiGG, VMH, KEGG or MetaCyc, so a group may be only a fragment of its pathway.

Subsystems (reactions, genes):
- Reactions with no subsystem: 101, 122
- Purine metabolism: 80, 77
- Pyrimidine metabolism: 70, 53
- Exchange and demand reactions: 50, 0
- Transport: 43, 0
- Arginine and proline metabolism: 33, 42
- Glycolysis / Gluconeogenesis: 31, 55
- Glycine, serine and threonine metabolism: 28, 34
- Fatty acid biosynthesis: 25, 16
- Cysteine and methionine metabolism: 24, 26
- Porphyrin and chlorophyll metabolism: 22, 31
- Ubiquinone and other terpenoid-quinone biosynthesis: 22, 21
- Pentose phosphate pathway: 21, 28
- Metabolism of xenobiotics by cytochrome P450: 20, 5
- Phenylalanine, tyrosine and tryptophan biosynthesis: 19, 24
- Fatty acid elongation: 19, 5
- Alanine, aspartate and glutamate metabolism: 18, 22
- Amino sugar and nucleotide sugar metabolism: 18, 23
- Valine, leucine and isoleucine biosynthesis: 16, 10
- Folate biosynthesis: 16, 14
- Glycerophospholipid metabolism: 16, 21
- Histidine metabolism: 15, 20
- Pyruvate metabolism: 14, 28
- Nicotinate and nicotinamide metabolism: 14, 17
- Valine, leucine and isoleucine degradation: 14, 11
- Galactose metabolism: 13, 21
- Pantothenate and CoA biosynthesis: 13, 15
- One carbon pool by folate: 13, 11
- Terpenoid backbone biosynthesis: 13, 11
- Starch and sucrose metabolism: 13, 16
- Phenylalanine metabolism: 12, 21
- Citrate cycle (TCA cycle): 12, 15
- Tryptophan metabolism: 12, 15
- Lysine biosynthesis: 11, 15
- Riboflavin metabolism: 10, 15
- Methane metabolism: 10, 10
- Drug metabolism - other enzymes: 10, 11
- Thiamine metabolism: 9, 12
- Pentose and glucuronate interconversions: 9, 13
- Glycerolipid metabolism: 9, 18
- Fructose and mannose metabolism: 9, 16
- Propanoate metabolism: 8, 10
- Benzoate degradation: 8, 10
- Glutathione metabolism: 8, 6
- Peptidoglycan biosynthesis: 7, 10
- Selenocompound metabolism: 7, 24
- Glyoxylate and dicarboxylate metabolism: 7, 19
- Fatty Acid Degradation: 7, 13
- Vitamin B6 metabolism: 7, 8
- Limonene and pinene degradation: 6, 10
- Glucosinolate biosynthesis: 6, 1
- Biotin metabolism: 6, 6
- Butanoate metabolism: 6, 5
- beta-Alanine metabolism: 5, 7
- D-Alanine metabolism: 4, 8
- Streptomycin biosynthesis: 4, 12
- Sulfur metabolism: 4, 8
- Nitrogen metabolism: 4, 12
- Chloroalkane and chloroalkene degradation: 4, 8
- Drug metabolism - cytochrome P450: 4, 5
- Nitrotoluene degradation: 4, 2
- Aminobenzoate degradation: 4, 5
- Primary bile acid biosynthesis: 4, 1
- Ascorbate and aldarate metabolism: 3, 11
- D-Arginine and D-ornithine metabolism: 3, 2
- Chlorocyclohexane and chlorobenzene degradation: 3, 6
- Tyrosine metabolism: 3, 6
- D-Glutamine and D-glutamate metabolism: 3, 4
- Styrene degradation: 3, 5
- Xylene degradation: 3, 3
- Inositol phosphate metabolism: 3, 4
- Taurine and hypotaurine metabolism: 3, 4
- Carotenoid biosynthesis: 3, 2
- alpha-Linolenic acid metabolism: 3, 1
- Cyanoamino acid metabolism: 3, 2
- staphyloxanthin biosynthesis: 3, 1
- Aminoacyl-tRNA biosynthesis: 2, 3
- Phenylpropanoid biosynthesis: 2, 2
- Naphthalene degradation: 2, 4
- Ether lipid metabolism: 2, 3
- Arachidonic acid metabolism: 2, 2
- Carbon fixation in photosynthetic organisms: 2, 4
- Lipoic acid metabolism: 2, 4
- molybdenum cofactor biosynthesis: 2, 4
- Sphingolipid metabolism: 2, 2
- Lipopolysaccharide biosynthesis: 2, 2
- Geraniol degradation: 2, 1
- Caprolactam degradation: 2, 6
- capsaicin biosynthesis: 2, 0
- superpathway of (Kdo)2-lipid A biosynthesis: 1, 1
- Lysine degradation: 1, 1
- beta-alanine biosynthesis II: 1, 3
- trehalose degradation I (low osmolarity): 1, 1
- Retinol metabolism: 1, 3
- Penicillin and cephalosporin biosynthesis: 1, 1
- Biosynthesis of unsaturated fatty acids: 1, 4
- Steroid degradation: 1, 1
- citrate lyase activation: 1, 1
- superpathway of seleno-compound metabolism: 1, 3
- Biosynthesis of ansamycins: 1, 2
- glycerol degradation V: 1, 5
- pyruvate fermentation to acetate and lactate I: 1, 5
- Polyketide sugar unit biosynthesis: 1, 1
- unsaturated, even numbered fatty acid beta-oxidation: 1, 1
- N-Glycan biosynthesis: 1, 1
- Phosphonate and phosphinate metabolism: 1, 1
- Steroid hormone biosynthesis: 1, 1
- superpathway of cytosolic glycolysis (plants), pyruvate dehydrogenase and TCA cycle: 1, 4
- Synthesis and degradation of ketone bodies: 1, 2
- C5-Branched dibasic acid metabolism: 1, 2
- Steroid biosynthesis: 1, 1
- Ethylbenzene degradation: 1, 1
- Butirosin and neomycin biosynthesis: 1, 3
- ribose phosphorylation: 1, 1
- base-degraded thiamine salvage: 1, 1
- enterobacterial common antigen biosynthesis: 1, 1
- Carbon fixation pathways in prokaryotes: 1, 1
- 4-hydroxyphenylacetate degradation: 1, 1
- fatty acid beta-oxidation II (peroxisome): 1, 1
- L-lysine biosynthesis I: 1, 0
- iron reduction and absorption: 1, 0
- nitrate reduction I (denitrification): 1, 0
- rubber biosynthesis: 1, 0
- poly(ribitol phosphate) wall teichoic acid biosynthesis I (B. subtilis): 1, 0
- nitrite-dependent anaerobic methane oxidation: 1, 0

Biomass reaction Biomass Reaction: 0.4 Protein biosynthesis + 0.15 RNA transcription + 0.05 DNA replication + 0.05 Lipid + 0.2 Cell Wall polymer + 0.2 Cofactor Pool + 20 H2O + 20 ATP => Biomass + 20 ADP + 20 Phosphate